EMBL GEMs Parabacteroides goldsteinii DSM 19448 WAL 12034: Exchange and demand reactions
Organism: Parabacteroides goldsteinii DSM 19448 WAL 12034
140 reactions.

Boundary reactions, extracellular space, both ways: D-Glucose; H2O; 1,4-alpha-D-glucan; H+; 2-Phosphoglycolate; L-Leucine; L-alanine-D-glutamate-meso-2,6-diaminoheptanedioate; 4-Hydroxybenzoate; L-Alanine; Chloride; L-alanine-D-glutamate-meso-2,6-diaminoheptanedioate-D-alanine; 5-Methylthio-D-ribose; L-Arabinose; Alpha-L-Arabinan (3 subunits); L Arabinitol; 4-Aminobutanoate; Acetaldehyde; Acetate; Choline; Phosphate; Adenosine; Ammonium; Adenine; L-Malate; D-Alanyl-D-alanine; D-Alanine; L-Arginine; Cys-Gly; Maltotriose; N-Acetyl-D-glucosamine(anhydrous)N-Acetylmuramic acid; D Arabinose; Fe3+; L-Aspartate; Potassium; L-Proline; Cellobiose; Methanol; Butyrate (n-C4:0); Calcium; Choline sulfate; Citrate; Magnesium; Mn2+; Co2+; Zinc; Succinate; Formate; CO2; Core oligosaccharide lipid A; Cu2+; O2; L-Glutamate; Cytidine; Deoxyadenosine; Decanoate (n-C10:0); Deoxycytidine; Dodecanoate (n-C12:0); Deoxyribose; Deoxyuridine; Phosphoethanolamine KDO(2)-lipid (A); D-Galacturonate; Hexadecanoate (n-C16:0); Hexadecenoate (n-C16:1); Octadecanoate (n-C18:0); Octadecenoate (n-C18:1); Tetradecanoate (n-C14:0); Ethanolamine; Ethanol; H2; Fe2+; Enterochelin; Fe-enterobactin; D-Fructose; L-Fucose; Fumarate; Sn-Glycero-3-phosphoethanolamine; D-Galactose; Galactitol; D-Glucuronate; Beta-1,3/1,4-glucan (Barley, n=6, Glc beta1->3,4 Glc); Beta-1,3/1,4-glucan (Barley, n=4, Glc beta1->3,4 Glc); Glycine betaine; Glycerol; 4-Amino-4-deoxy-L-arabinose modified core oligosaccharide lipid A (G. metallireducens, variant 2); Guanine; Hydrogen sulfide; Protoheme; 4-Hydroxyphenylacetate; Hypoxanthine; Hexanoate (n-C6:0); Myo-Inositol; KDO(2)-lipid IV(A); Alpha L Arabinan; Lactose; L-alanine-L-glutamate; KDO(2)-lipid (A); L-Lactate; Laminaribiose; Mannotetraose; Undecaprenyl-diphospho-N-acetylmuramoyl-(N-acetylglucosamine)-L-ala-D-glu-meso-2,6-diaminopimeloyl-D-ala-D-ala; Methanesulfonate; Nicotinate; NMN; Nitrite; Nitrate; Uridine; (O16 antigen)x4 core oligosaccharide lipid A; Octanoate (n-C8:0); Phenylacetic acid; Propionate (n-C3:0); L-Prolinylglycine; Pullulan (n=1200 repeat units, alpha-1,4 and alph-1,6 bounds); Pyruvate; Sulfate; L-Valine; Raffinose; Ribitol; Spermidine; Urea; L-Rhamnose; Salmochelin-S4-Fe-III; Salmochelin-S4; D-Sorbitol; Sulfur; D-tartrate; Thymidine; Trimethylamine; Trimethylamine N-oxide; Toluene; Trehalose; Tetradecenoate (n-C14:1); Uracil; Xanthine; Xylan (4 backbone units, 1 glcur side chain); Xylotriose; D-Xylose; Xylobiose.
Boundary reactions, cytosol, leaves the system: 4-Hydroxy-benzyl alcohol; 5'-deoxyribose; Lipoate (protein bound).